Thiamine (vitamin B1) metabolism in Saccharomyces cerevisiae
Subsystem of Lahtvee2016 - Automatically generated model for S. cerevisiae - tmp36_1 (BioModels MODEL1511100025), a genome-scale metabolic model of Saccharomyces cerevisiae. It holds 3 reactions.

- thiamin monophosphate + H2O → thiamin + phosphate in the cytosol. (DL)-glycerol-3-phosphatase 2 (EC 3.1.3.-), no gene assigned.
- ATP + thiamin → AMP + thiamin diphosphate in the cytosol. Thiamine pyrophosphokinase (EC 2.7.6.2), no gene assigned.
- ATP + thiamin monophosphate ⇌ ADP + thiamin diphosphate in the cytosol. Thiamin phosphate kinase (EC 2.7.4.16), no gene assigned.